Benzoate degradation in Morganella morganii SC01
Subsystem of AGORA2 Morganella morganii SC01, a genome-scale metabolic model of Morganella morganii SC01, version 2.01. It holds 3 reactions and 3 genes.
Reactions are grouped by the subsystem they have in other AGORA2 strains.

1. 4-oxalocrotonate tautomerase (2HMCOXT), EC 5.3.2.6
   2-Hydroxymuconate <-> 4-Oxalocrotonate  (cytoplasm)
   Genes: C790_RS10280

2. 4-Carboxy-2-hydroxymuconate semialdehyde Hydrolase (CHMSAH)
   4-Carboxy-2-hydroxymuconate semialdehyde + Water <-> 4-Carboxy-2-oxo-4-pentenoate + Formate + proton  (cytoplasm)
   Genes: C790_RS01555

3. 4-carboxymuconolactone decarboxylase (CMLDC), EC 4.1.1.44
   2-Carboxy-2,5-dihydro-5-oxofuran-2-acetate + proton -> 5-Oxo-4,5-dihydrofuran-2-acetate + Carbon dioxide  (cytoplasm)
   Genes: WP_004241858.1